Lipopolysaccharide biosynthesis - Burkholderia mallei FMH 23344
KEGG pathway bmaf00540
Organism: Burkholderia mallei FMH 23344 (Prokaryotes > Bacteria > Betaproteobacteria > Burkholderia)
The steps and any description are KEGG's general ones. This genome's genes are matched to them by orthology.
Class: Metabolism > Glycan biosynthesis and metabolism

## KDO2-lipid A biosynthesis, Raetz pathway, LpxL-LpxM type (module M00060, partly present)
1. UDP-N-acetyl-alpha-D-glucosamine => UDP-3-O-(3-hydroxytetradecanoyl)-N-acetylglucosamine. (3R)-3-Hydroxytetradecanoyl-[acyl-carrier protein] + UDP-N-acetyl-alpha-D-glucosamine <=> Acyl-carrier protein + UDP-3-O-(3-hydroxytetradecanoyl)-N-acetylglucosamine (R04567, EC 2.3.1.129). Catalysed by UDP-N-acetylglucosamine acyltransferase: lpxA (DM51_1244).
2. UDP-3-O-(3-hydroxytetradecanoyl)-N-acetylglucosamine => UDP-3-O-(3-hydroxytetradecanoyl)-D-glucosamine. UDP-3-O-(3-hydroxytetradecanoyl)-N-acetylglucosamine + H2O <=> UDP-3-O-(3-hydroxytetradecanoyl)-D-glucosamine + Acetate (R04587, EC 3.5.1.108). Catalysed by UDP-3-O-[3-hydroxymyristoyl] N-acetylglucosamine deacetylase: DM51_1929, lpxC (DM51_2179).
3. UDP-3-O-(3-hydroxytetradecanoyl)-D-glucosamine => UDP-2,3-bis(3-hydroxytetradecanoyl)glucosamine. UDP-3-O-(3-hydroxytetradecanoyl)-D-glucosamine + (3R)-3-Hydroxytetradecanoyl-[acyl-carrier protein] <=> UDP-2,3-bis(3-hydroxytetradecanoyl)glucosamine + Acyl-carrier protein (R04550, EC 2.3.1.191). Catalysed by UDP-3-O-[3-hydroxymyristoyl] glucosamine N-acyltransferase: lpxD (DM51_1246).
4. UDP-2,3-bis(3-hydroxytetradecanoyl)glucosamine => Lipid X. UDP-2,3-bis(3-hydroxytetradecanoyl)glucosamine + H2O <=> UMP + Lipid X (R04549, EC 3.6.1.54). Catalysed by UDP-2,3-diacylglucosamine hydrolase: lpxH (DM51_1352).
5. UDP-2,3-bis(3-hydroxytetradecanoyl)glucosamine + Lipid X => Lipid A disaccharide. UDP-2,3-bis(3-hydroxytetradecanoyl)glucosamine + Lipid X <=> UDP + Lipid A disaccharide (R04606, EC 2.4.1.182). Catalysed by lipid-A-disaccharide synthase: lpxB (DM51_1243).
6. Lipid A disaccharide => 2,3,2'3'-Tetrakis(3-hydroxytetradecanoyl)-D-glucosaminyl-1,6-beta-D-glucosamine 1,4'-bisphosphate. ATP + Lipid A disaccharide <=> ADP + 2,3,2'3'-Tetrakis(3-hydroxytetradecanoyl)-D-glucosaminyl-1,6-beta-D-glucosamine 1,4'-bisphosphate (R04657, EC 2.7.1.130). Catalysed by tetraacyldisaccharide 4'-kinase: lpxK (DM51_1914).
7. 2,3,2'3'-Tetrakis(3-hydroxytetradecanoyl)-D-glucosaminyl-1,6-beta-D-glucosamine 1,4'-bisphosphate => 3-Deoxy-D-manno-octulosonyl-lipid IV(A). 2,3,2'3'-Tetrakis(3-hydroxytetradecanoyl)-D-glucosaminyl-1,6-beta-D-glucosamine 1,4'-bisphosphate + CMP-3-deoxy-D-manno-octulosonate <=> 3-Deoxy-D-manno-octulosonyl-lipid IV(A) + CMP (R04658, EC 2.4.99.12). Catalysed by 3-deoxy-D-manno-octulosonic-acid transferase: DM51_1838.
8. 3-Deoxy-D-manno-octulosonyl-lipid IV(A) => KDO2-lipid IVA. 3-Deoxy-D-manno-octulosonyl-lipid IV(A) + CMP-3-deoxy-D-manno-octulosonate <=> KDO2-lipid IVA + CMP (R05074, EC 2.4.99.13). Catalysed by 3-deoxy-D-manno-octulosonic-acid transferase: DM51_1838.
9. KDO2-lipid IVA => Lauroyl-KDO2-lipid IV(A). Dodecanoyl-[acyl-carrier protein] + KDO2-lipid IVA <=> Lauroyl-KDO2-lipid IV(A) + Acyl-carrier protein (R05146, EC 2.3.1.241). Catalysed by Kdo2-lipid IVA lauroyltransferase/acyltransferase: DM51_2856.
10. Lauroyl-KDO2-lipid IV(A) => KDO2-lipid A. Reaction R05075. No gene is listed for this step.

## Further reactions
  Lipid IVB => Deacyl-lipid IVB. Lipid IVB + H2O <=> Deacyl-lipid IVB + (R)-3-Hydroxymyristic acid (R12198, EC 3.1.1.-). Catalysed by lipid A 3-O-deacylase: DM51_2733.
  2,3,2'3'-Tetrakis(3-hydroxytetradecanoyl)-D-glucosaminyl-1,6-beta-D-glucosamine 1,4'-bisphosphate => Deacyl-lipid IVA. 2,3,2'3'-Tetrakis(3-hydroxytetradecanoyl)-D-glucosaminyl-1,6-beta-D-glucosamine 1,4'-bisphosphate + H2O <=> Deacyl-lipid IVA + (R)-3-Hydroxymyristic acid (R12199, EC 3.1.1.-). Catalysed by lipid A 3-O-deacylase: DM51_2733.
  KDO2-lipid A => (S)-2-Hydroxymyristate-modified lipid A. KDO2-lipid A + 2-Oxoglutarate + Oxygen <=> (S)-2-Hydroxymyristate-modified lipid A + Succinate + CO2 (R12210, EC 1.14.11.-). Catalysed by beta-hydroxylase: DM51_4291.
  D-Arabinose 5-phosphate => 3-Deoxy-D-manno-octulosonate 8-phosphate. 3-Deoxy-D-manno-octulosonate 8-phosphate + Orthophosphate <=> Phosphoenolpyruvate + D-Arabinose 5-phosphate + H2O (R03254, EC 2.5.1.55). Catalysed by 2-dehydro-3-deoxyphosphooctonate aldolase (KDO 8-P synthase): kdsA (DM51_1377).
  3-Deoxy-D-manno-octulosonate 8-phosphate => 3-Deoxy-D-manno-octulosonate. 3-Deoxy-D-manno-octulosonate 8-phosphate + H2O <=> 3-Deoxy-D-manno-octulosonate + Orthophosphate (R03350, EC 3.1.3.45). Catalysed by 3-deoxy-D-manno-octulosonate 8-phosphate phosphatase (KDO 8-P phosphatase): DM51_2700.
  3-Deoxy-D-manno-octulosonate => CMP-3-deoxy-D-manno-octulosonate. CTP + 3-Deoxy-D-manno-octulosonate <=> Diphosphate + CMP-3-deoxy-D-manno-octulosonate (R03351, EC 2.7.7.38). Catalysed by 3-deoxy-manno-octulosonate cytidylyltransferase (CMP-KDO synthetase): kdsB (DM51_1916).
  Sedoheptulose 7-phosphate <=> D-glycero-beta-D-manno-Heptose 7-phosphate (R05645, EC 5.3.1.28). Catalysed by D-sedoheptulose 7-phosphate isomerase: gmhA (DM51_1936), DM51_2423.
  D-glycero-beta-D-manno-Heptose 7-phosphate => D-glycero-beta-D-manno-Heptose 1,7-bisphosphate. ATP + D-glycero-beta-D-manno-Heptose 7-phosphate <=> ADP + D-glycero-beta-D-manno-Heptose 1,7-bisphosphate (R05646, EC 2.7.1.167). Catalysed by D-glycero-beta-D-manno-heptose-7-phosphate kinase: rfaE1 (DM51_217).
  D-glycero-beta-D-manno-Heptose 1,7-bisphosphate => D-glycero-beta-D-manno-Heptose 1-phosphate. D-glycero-beta-D-manno-Heptose 1,7-bisphosphate + H2O <=> D-glycero-beta-D-manno-Heptose 1-phosphate + Orthophosphate (R05647, EC 3.1.3.82). Catalysed by D-glycero-D-manno-heptose 1,7-bisphosphate phosphatase: DM51_21, gmhB (DM51_1934), DM51_3670.
  D-glycero-beta-D-manno-Heptose 1-phosphate => ADP-D-glycero-beta-D-manno-heptose. ATP + D-glycero-beta-D-manno-Heptose 1-phosphate <=> Diphosphate + ADP-D-glycero-beta-D-manno-heptose (R05644, EC 2.7.7.70). Catalysed by D-glycero-beta-D-manno-heptose 1-phosphate adenylyltransferase: rfaE2 (DM51_3051).
  ADP-D-glycero-beta-D-manno-heptose <=> ADP-L-glycero-beta-D-manno-heptose (R05176, EC 5.1.3.20). Catalysed by ADP-L-glycero-D-manno-heptose 6-epimerase: rfaD (DM51_216).
  Sedoheptulose 7-phosphate <=> D-glycero-alpha-D-manno-Heptose 7-phosphate (R09769, EC 5.3.1.28). Catalysed by D-sedoheptulose 7-phosphate isomerase: gmhA, DM51_2423.
  D-glycero-alpha-D-manno-Heptose 7-phosphate => D-glycero-alpha-D-manno-Heptose 1,7-bisphosphate. D-glycero-alpha-D-manno-Heptose 7-phosphate + ATP <=> D-glycero-alpha-D-manno-Heptose 1,7-bisphosphate + ADP (R09770, EC 2.7.1.168). Catalysed by D-glycero-alpha-D-manno-heptose-7-phosphate kinase: DM51_1937.
  D-glycero-alpha-D-manno-Heptose 1,7-bisphosphate => D-glycero-alpha-D-manno-Heptose 1-phosphate. D-glycero-alpha-D-manno-Heptose 1,7-bisphosphate + H2O <=> D-glycero-alpha-D-manno-Heptose 1-phosphate + Orthophosphate (R09771, EC 3.1.3.83). Catalysed by D-glycero-D-manno-heptose 1,7-bisphosphate phosphatase: DM51_21, gmhB, DM51_3670.
  Octadecanoyl-[acyl-carrier protein] + H. pylori KDO2-lipid IVA <=> Stearoyl-KDO2-lipid IVA + Acyl-carrier protein (R12193, EC 2.3.1.-). Catalysed by Kdo2-lipid IVA lauroyltransferase/acyltransferase: DM51_2856.
  D-Arabinose 5-phosphate <=> D-Ribulose 5-phosphate (R01530, EC 5.3.1.13). Catalysed by arabinose-5-phosphate isomerase: DM51_2699.
  3-Deoxy-D-manno-octulosonyl-lipid IV(A) + CMP-3-deoxy-D-manno-octulosonate <=> Di[3-deoxy-D-manno-octulosonyl]-lipid IV(A) + CMP (R06285, EC 2.4.99.13). Catalysed by 3-deoxy-D-manno-octulosonic-acid transferase: DM51_1838.
  D-glycero-alpha-D-manno-Heptose 1-phosphate + GTP <=> GDP-D-glycero-alpha-D-manno-heptose + Diphosphate (R09772, EC 2.7.7.71). Catalysed by D-glycero-alpha-D-manno-heptose 1-phosphate guanylyltransferase: DM51_1935.

## Other genes on the map
  waaC (DM51_1764): lipopolysaccharide heptosyltransferase I [K02841; EC 2.4.99.23]
  waaC (DM51_1840): lipopolysaccharide heptosyltransferase I [K02841; EC 2.4.99.23]
  waaF (DM51_86): lipopolysaccharide heptosyltransferase II [K02843; EC 2.4.99.24]
  DM51_1581: glycosyltransferase 9 family protein [K02849; EC 2.4.99.25]
